# De Novo Triacylglycerol Biosynthesis TG(19:0/21:0/i-19:0) (SMP0105242, PW106283)

Organism: Rattus norvegicus
Category: Metabolic

## Description
A triglyceride (TG, triacylglycerol, TAG, or triacylglyceride) is an ester derived from glycerol and three fatty acids. Triglycerides are the main constituents of body fat in humans and other animals, as well as vegetable fat. They are also present in the blood to enable the bidirectional transference of adipose fat and blood glucose from the liver, and are a major component of human skin oils (Wikipedia). De novo biosynthesis of triglycerides is also known as the phosphatidic acid pathway, and it is mainly associated with the liver and adipose tissue. All membrane-localized enzymes are coloured dark green in the image. First, dihydroxyacetone phosphate (or glycerone phosphate) from glycolysis is used by the cytosolic enzyme glycerol-3-phosphate dehydrogenase [NAD(+)] to synthesize sn-glycerol 3-phosphate. Second, the mitochondrial outer membrane enzyme glycerol-3-phosphate acyltransferase esterifies an acyl-group to the sn-1 position of sn-glycerol 3-phosphate to form 1-acyl-sn-glycerol 3-phosphate (lysophosphatidic acid or LPA). The next three steps are localized to the endoplasmic reticulum membrane. The enzyme 1-acyl-sn-glycerol-3-phosphate acyltransferase converts LPA into phosphatidic acid (1,2-diacyl-sn-glycerol 3-phosphate) by esterifying an acyl-group to the sn-2 position of the glycerol backbone. Next, magnesium-dependent phosphatidate phosphatase catalyzes the conversion of phosphatidic acid into diacylglycerol. Last, the enzyme diacylglycerol O-acyltransferase synthesizes triacylglycerol from diacylglycerol and a fatty acyl-CoA.

## Proteins
Glycerol-3-phosphate dehydrogenase [NAD(+)] (Gpd1l, D3ZAP9); Glycerol-3-phosphate acyltransferase 2, mitochondrial (Gpat2, D3ZI76); 1-acylglycerol-3-phosphate O-acyltransferase 1; Lipin 2; Diacylglycerol O-acyltransferase 1 (Dgat1, Q9ERM3)

## Metabolites
Coenzyme A; DG(19:0/21:0/0:0); Dihydroxyacetone phosphate; Glycerol 3-phosphate; Heneicosanoyl-CoA; Hydrogen Ion; Isononadecanoyl-CoA; LPA(19:0/0:0); NAD; NADH; Nonadecanoyl-CoA; PA(19:0/21:0); Phosphate; TG(19:0/21:0/i-19:0); Water

## Steps
1. NADH + Dihydroxyacetone phosphate + Hydrogen Ion => NAD + Glycerol 3-phosphate; enzyme: Glycerol-3-phosphate dehydrogenase [NAD(+)], cytoplasmic (Gpd1l)
2. Nonadecanoyl-CoA + Glycerol 3-phosphate => Coenzyme A + LPA(19:0/0:0); enzyme: Glycerol-3-phosphate acyltransferase 2, mitochondrial (Gpat2)
3. Transport: LPA(19:0/0:0) [Mitochondrial Outer Membrane] => LPA(19:0/0:0) [Endoplasmic Reticulum Membrane]
4. Heneicosanoyl-CoA + LPA(19:0/0:0) => Coenzyme A + PA(19:0/21:0); enzyme: 1-acylglycerol-3-phosphate O-acyltransferase 1
5. Water + PA(19:0/21:0) => DG(19:0/21:0/0:0) + Phosphate; enzyme: Lipin 2
6. DG(19:0/21:0/0:0) + Isononadecanoyl-CoA => Coenzyme A + TG(19:0/21:0/i-19:0); enzyme: Diacylglycerol O-acyltransferase (Dgat1)

## Linked pathways
Glycolysis via Dihydroxyacetone phosphate